Oryza_sativa_SEED_model (dengxiao01/model_contorl): Citrate cycle (TCA cycle)
Organism: Oryza sativa
16 reactions and 23 genes.
The model file names no subsystems; reactions are grouped by the subsystem or pathway that their identifiers have in BiGG, VMH, KEGG or MetaCyc, so a group may be only a fragment of its pathway.

1. (S)-malate:NAD+ oxidoreductase (rxn00248_c0), EC 1.1.1.299, 1.1.1.37
   NAD + L-Malate ⇌ NADH + Oxaloacetate + H+  (cytosol_0)
   Genes: LOC_Os03g56280.1 or LOC_Os10g33800.1 or LOC_Os08g33720.1 or LOC_Os01g46070.1 or LOC_Os01g61380.1 or LOC_Os07g43700.2 or LOC_Os04g46560.1 or LOC_Os05g49880.1 or LOC_Os12g43630.1

2. acetyl CoA oxaloacetate C acetyltransferase pro S carboxymethyl forming ADP phosphorylating (rxn00257_c0), EC 2.3.3.8
   ATP + CoA + Citrate ⇌ ADP + Phosphate + Acetyl-CoA + Oxaloacetate  (cytosol_0)
   Genes: (LOC_Os11g47120.1 or LOC_Os12g37870.1 or LOC_Os11g47330.1) or LOC_Os01g19450.1

3. (S)-malate:NAD+ oxidoreductase (rxn00248_d0), EC 1.1.1.299, 1.1.1.37
   NAD + L-Malate ⇌ NADH + Oxaloacetate + H+  (stroma_0)
   Genes: LOC_Os03g56280.1 or LOC_Os10g33800.1 or LOC_Os08g33720.1 or LOC_Os01g46070.1 or LOC_Os01g61380.1 or LOC_Os07g43700.2 or LOC_Os04g46560.1 or LOC_Os05g49880.1 or LOC_Os12g43630.1

4. (S)-malate:NAD+ oxidoreductase (rxn00248_m0), EC 1.1.1.299, 1.1.1.37
   NAD + L-Malate ⇌ NADH + Oxaloacetate + H+  (mitochondria_0)
   Genes: LOC_Os03g56280.1 or LOC_Os10g33800.1 or LOC_Os08g33720.1 or LOC_Os01g46070.1 or LOC_Os01g61380.1 or LOC_Os07g43700.2 or LOC_Os04g46560.1 or LOC_Os05g49880.1 or LOC_Os12g43630.1

5. citrate condensing enzyme m0 (rxn19316_m0), EC 2.3.3.1, 2.3.3.16, 2.3.3.3
   H2O + Acetyl-CoA + Oxaloacetate → CoA + H+ + Citrate  (mitochondria_0)
   Genes: LOC_Os02g10070.2 or LOC_Os11g33240.1 or LOC_Os02g13840.1

6. citrate hydro lyase cis aconitate forming m0 (rxn00974_m0), EC 4.2.1.3, 4.2.1.4
   Citrate ⇌ H2O + cis-Aconitate  (mitochondria_0)
   Genes: LOC_Os08g09200.1 or LOC_Os06g19960.1 or LOC_Os03g04410.1

7. isocitrate hydro lyase cis aconitate forming m0 (rxn15280_m0), EC 4.2.1.3
   D-threo-Isocitric acid ⇌ H2O + cis-Aconitate  (mitochondria_0)
   Genes: LOC_Os08g09200.1 or LOC_Os06g19960.1 or LOC_Os03g04410.1

8. (S)-malate:NAD+ oxidoreductase (rxn00248_x0), EC 1.1.1.299, 1.1.1.37
   NAD + L-Malate ⇌ NADH + Oxaloacetate + H+  (peroxisome_0)
   Genes: LOC_Os03g56280.1 or LOC_Os10g33800.1 or LOC_Os08g33720.1 or LOC_Os01g46070.1 or LOC_Os01g61380.1 or LOC_Os07g43700.2 or LOC_Os04g46560.1 or LOC_Os05g49880.1 or LOC_Os12g43630.1

9. citrate condensing enzyme x0 (rxn19316_x0), EC 2.3.3.1, 2.3.3.16, 2.3.3.3
   H2O + Acetyl-CoA + Oxaloacetate → CoA + H+ + Citrate  (peroxisome_0)
   Genes: LOC_Os02g10070.2 or LOC_Os11g33240.1 or LOC_Os02g13840.1

10. Succinate:CoA ligase (ADP-forming) (rxn00285_m0), EC 6.2.1.5
   ATP + CoA + Succinate ⇌ ADP + Phosphate + Succinyl-CoA  (mitochondria_0)
   Genes: LOC_Os07g38970.1 or LOC_Os02g40830.1

11. S malate hydro lyase fumarate forming m0 (rxn00799_m0), EC 4.2.1.2
   L-Malate ⇌ H2O + Fumarate  (mitochondria_0)
   Genes: LOC_Os03g21950.1

12. citrate hydro lyase cis aconitate forming (rxn00974_c0), EC 4.2.1.3, 4.2.1.4
   Citrate ⇌ H2O + cis-Aconitate  (cytosol_0)
   Genes: LOC_Os08g09200.1 or LOC_Os06g19960.1 or LOC_Os03g04410.1

13. isocitrate hydro lyase cis aconitate forming (rxn15280_c0), EC 4.2.1.3
   D-threo-Isocitric acid ⇌ H2O + cis-Aconitate  (cytosol_0)
   Genes: LOC_Os08g09200.1 or LOC_Os06g19960.1 or LOC_Os03g04410.1

14. citrate hydro lyase cis aconitate forming d0 (rxn00974_d0), EC 4.2.1.3, 4.2.1.4
   Citrate ⇌ H2O + cis-Aconitate  (stroma_0)
   Genes: LOC_Os08g09200.1 or LOC_Os06g19960.1 or LOC_Os03g04410.1

15. isocitrate hydro lyase cis aconitate forming d0 (rxn15280_d0), EC 4.2.1.3
   D-threo-Isocitric acid ⇌ H2O + cis-Aconitate  (stroma_0)
   Genes: LOC_Os08g09200.1 or LOC_Os06g19960.1 or LOC_Os03g04410.1

16. Isocitrate NAD plus oxidoreductase decarboxylating m0 (rxn15056_m0), EC 1.1.1.286, 1.1.1.41
   NAD + D-threo-Isocitric acid → NADH + CO2 + 2-Oxoglutarate  (mitochondria_0)
   Genes: LOC_Os01g16900.1

Genes: LOC_Os03g56280.1, LOC_Os10g33800.1, LOC_Os08g33720.1, LOC_Os01g46070.1, LOC_Os01g61380.1, LOC_Os07g43700.2, LOC_Os04g46560.1, LOC_Os05g49880.1, LOC_Os12g43630.1, LOC_Os11g47120.1, LOC_Os12g37870.1, LOC_Os11g47330.1, LOC_Os01g19450.1, LOC_Os07g38970.1, LOC_Os02g40830.1, LOC_Os03g21950.1, LOC_Os08g09200.1, LOC_Os06g19960.1, LOC_Os03g04410.1, LOC_Os01g16900.1, LOC_Os02g10070.2, LOC_Os11g33240.1, LOC_Os02g13840.1